One subsystem of GCA_001077535.2 (dienerlab/2026_strain_course), a genome-scale metabolic model of an organism or community that the file does not name: 23 reactions and 7 genes.

- ATP + Acetate <-> ADP + Acetylphosphate in the cytosol. ATP:acetate phosphotransferase (EC 2.7.2.1), encoded by CP011968_1_1121 or CP011968_1_1862.
- Phosphate + Acetyl-CoA <-> CoA + Acetylphosphate in the cytosol. acetyl-CoA:phosphate acetyltransferase (EC 2.3.1.8), encoded by CP011968_1_121.
- NAD + Ethanol <-> H+ + NADH + Acetaldehyde in the cytosol. Ethanol:NAD+ oxidoreductase (EC 1.1.1.1), encoded by CP011968_1_1844 or CP011968_1_2867 or CP011968_1_2907 or CP011968_1_447.
- NAD + CoA + Acetaldehyde <-> H+ + NADH + Acetyl-CoA in the cytosol. acetaldehyde:NAD+ oxidoreductase (CoA-acetylating) (EC 1.2.1.10), encoded by CP011968_1_2867 or CP011968_1_447.
- NAD + Glycerol <-> H+ + NADH + D-Glyceraldehyde in the cytosol. Glycerol:NAD+ oxidoreductase (EC 1.1.1.1), encoded by CP011968_1_1844 or CP011968_1_2867 or CP011968_1_2907 or CP011968_1_447.
- NAD + CoA + Butanal <-> H+ + NADH + Butyryl-CoA in the cytosol. butanal:NAD+ oxidoreductase (CoA-acylating) (EC 1.2.1.57), encoded by CP011968_1_2867 or CP011968_1_447.
- ATP + Propionate <-> ADP + Propionyl phosphate in the cytosol. ATP:propanoate phosphotransferase (EC 2.7.2.15, 2.7.2.1), encoded by CP011968_1_1121 or CP011968_1_1862.
- NAD + Retinol <-> H+ + NADH + Retinal in the cytosol. Retinol:NAD+ oxidoreductase (EC 1.1.1.1), encoded by CP011968_1_1844 or CP011968_1_2867 or CP011968_1_2907 or CP011968_1_447.
- NADH + Mevaldate -> NAD + Mevalonic acid in the cytosol. (R)-Mevalonate:NAD+ oxidoreductase (EC 1.1.1.1), encoded by CP011968_1_1844 or CP011968_1_2867 or CP011968_1_2907 or CP011968_1_447.
- H+ + NADH + Propanal <-> NAD + Optal in the cytosol. Propane-1,3-diol:NAD+ 1-oxidoreductase (EC 1.1.1.1), encoded by CP011968_1_1844 or CP011968_1_2867 or CP011968_1_2907 or CP011968_1_447.
- NAD + 2-phenylethanol <-> H+ + NADH + alpha-Tolualdehyde in the cytosol. Phenylethylalcohol:NAD+ oxidoreductase (EC 1.1.1.1), encoded by CP011968_1_1844 or CP011968_1_2867 or CP011968_1_2907 or CP011968_1_447.
- NAD + Tyrosol <-> H+ + NADH + 4-Hydroxyphenylacetaldehyde in the cytosol. 4-Hydroxyphenylethanol:NAD+ oxidoreductase (EC 1.1.1.1), encoded by CP011968_1_1844 or CP011968_1_2867 or CP011968_1_2907 or CP011968_1_447.
- NAD + 5beta-Cholestane-3alpha,7alpha,26-triol <-> H+ + NADH + 3alpha,7alpha-Dihydroxy-5beta-cholestan-26-al in the cytosol. rxn03282 (EC 1.1.1.1), encoded by CP011968_1_1844 or CP011968_1_2867 or CP011968_1_2907 or CP011968_1_447.
- NAD + 3,4-Dihydroxyphenylethyleneglycol <-> H+ + NADH + 3,4-Dihydroxymandelaldehyde in the cytosol. 3,4-Dihydroxyphenylethyleneglycol:NAD+ oxidoreductase (EC 1.1.1.1), encoded by CP011968_1_1844 or CP011968_1_2867 or CP011968_1_2907 or CP011968_1_447.
- NAD + Isoamyl alcohol <-> H+ + NADH + 3-Methylbutanal in the cytosol. 3-Methylbutanol:NAD(P) oxidoreductase (EC 1.1.1.1), encoded by CP011968_1_1844 or CP011968_1_2867 or CP011968_1_2907 or CP011968_1_447.
- NAD + 1-Naphthalenemethanol <-> H+ + NADH + 1-Naphthaldehyde in the cytosol. 1-hydroxymethylnaphthalene:NAD+ oxidoreductase (EC 1.1.1.1), encoded by CP011968_1_1844 or CP011968_1_2867 or CP011968_1_2907 or CP011968_1_447.
- NAD + (2-Naphthyl)methanol <-> H+ + NADH + 2-Naphthaldehyde in the cytosol. (2-naphthyl)methanol:NAD+ oxidoreductase (EC 1.1.1.1), encoded by CP011968_1_1844 or CP011968_1_2867 or CP011968_1_2907 or CP011968_1_447.
- H+ + NADH + Chloral hydrate -> H2O + NAD + Trichloroethanol in the cytosol. Trichloroethanol:NAD+ oxidoreductase (EC 1.1.1.1), encoded by CP011968_1_1844 or CP011968_1_2867 or CP011968_1_2907 or CP011968_1_447.
- H+ + NADH + Aldophosphamide <-> NAD + Alcophosphamide in the cytosol. alcophosphamide:NAD+ oxidoreductase (EC 1.1.1.1), encoded by CP011968_1_1844 or CP011968_1_2867 or CP011968_1_2907 or CP011968_1_447.
- NAD + 2-Phenyl-1,3-propanediol monocarbamate <-> H+ + NADH + 3-Carbamoyl-2-phenylpropionaldehyde in the cytosol. 2-phenyl-1,3-propanediol monocarbamate:NAD+ oxidoreductase (EC 1.1.1.1), encoded by CP011968_1_1844 or CP011968_1_2867 or CP011968_1_2907 or CP011968_1_447.
- NAD + 4-Hydroxy-5-phenyltetrahydro-1,3-oxazin-2-one <-> H+ + NADH + 5-Phenyl-1,3-oxazinane-2,4-dione in the cytosol. 4-hydroxy-5-phenyltetrahydro-1,3-oxazin-2-one:NAD+ oxidoreductase (EC 1.1.1.1), encoded by CP011968_1_1844 or CP011968_1_2867 or CP011968_1_2907 or CP011968_1_447.
- NAD + trans-3-Chloro-2-propene-1-ol <-> H+ + NADH + 3-Chloroallyl aldehyde in the cytosol. trans-3-Chloro-2-propene-1-ol:NAD+ oxidoreductase (EC 1.1.1.1), encoded by CP011968_1_1844 or CP011968_1_2867 or CP011968_1_2907 or CP011968_1_447.
- NAD + cis-3-Chloro-2-propene-1-ol <-> H+ + NADH + cis-3-Chloroallyl aldehyde in the cytosol. cis-3-Chloro-2-propene-1-ol:NAD+ oxidoreductase (EC 1.1.1.1), encoded by CP011968_1_1844 or CP011968_1_2867 or CP011968_1_2907 or CP011968_1_447.

Genes: CP011968_1_2867, CP011968_1_447, CP011968_1_121, CP011968_1_1121, CP011968_1_1862, CP011968_1_1844, CP011968_1_2907

Subsystem: acetylene degradation